A KEGG organism pathway
Organism: Paracoccus versutus (Prokaryotes > Bacteria > Alphaproteobacteria > Paracoccus)
The steps and any description are KEGG's general ones. This genome's genes are matched to them by orthology.

[Reaction sequence 1]
1) Acetyl-CoA <=> Acetoacetyl-CoA. 2 Acetyl-CoA <=> CoA + Acetoacetyl-CoA (R00238, EC 2.3.1.9). Catalysed by acetyl-CoA C-acetyltransferase: E3U25_00340, E3U25_08720, E3U25_10040, E3U25_10230, E3U25_11715, E3U25_12650, E3U25_20695.
2) Acetoacetyl-CoA <=> (R)-3-Hydroxybutanoyl-CoA. (R)-3-Hydroxybutanoyl-CoA + NADP+ <=> Acetoacetyl-CoA + NADPH + H+ (R01977, EC 1.1.1.36). Catalysed by acetoacetyl-CoA reductase: E3U25_11710.
3) (R)-3-Hydroxybutanoyl-CoA <=> Crotonoyl-CoA. (R)-3-Hydroxybutanoyl-CoA <=> Crotonoyl-CoA + H2O (R03027, EC 4.2.1.55). Catalysed by 3-hydroxybutyryl-CoA dehydratase: E3U25_13465.
4) Crotonoyl-CoA => (2S)-Ethylmalonyl-CoA. (2S)-Ethylmalonyl-CoA + NADP+ <=> Crotonoyl-CoA + CO2 + NADPH + H+ (R09291, EC 1.3.1.85). Catalysed by crotonyl-CoA carboxylase/reductase: ccrA (E3U25_03475).
5) (2S)-Ethylmalonyl-CoA <=> (2R)-Ethylmalonyl-CoA (R09979, EC 5.1.99.1). Catalysed by methylmalonyl-CoA/ethylmalonyl-CoA epimerase: mce (E3U25_23165).
6) (2R)-Ethylmalonyl-CoA <=> (2S)-Methylsuccinyl-CoA (R09292, EC 5.4.99.63). Catalysed by ethylmalonyl-CoA mutase: E3U25_03755.
7) (2S)-Methylsuccinyl-CoA => 2-Methylfumaryl-CoA. (2S)-Methylsuccinyl-CoA + Electron-transferring flavoprotein <=> 2-Methylfumaryl-CoA + Reduced electron-transferring flavoprotein (R09293, EC 1.3.8.12). Catalysed by (2S)-methylsuccinyl-CoA dehydrogenase: E3U25_10380, E3U25_12550.
8) 2-Methylfumaryl-CoA <=> L-erythro-3-Methylmalyl-CoA. L-erythro-3-Methylmalyl-CoA <=> 2-Methylfumaryl-CoA + H2O (R05076, EC 4.2.1.148). Catalysed by 2-methylfumaryl-CoA hydratase: E3U25_22195.
9) L-erythro-3-Methylmalyl-CoA <=> Propanoyl-CoA + Glyoxylate. Propanoyl-CoA + Glyoxylate <=> L-erythro-3-Methylmalyl-CoA (R00934, EC 4.1.3.24). Catalysed by malyl-CoA/(S)-citramalyl-CoA lyase: E3U25_16380.
10) Glyoxylate <=> L-Malyl-CoA. L-Malyl-CoA <=> Acetyl-CoA + Glyoxylate (R00473, EC 4.1.3.24). Catalysed by malyl-CoA/(S)-citramalyl-CoA lyase: E3U25_16380.
11) L-Malyl-CoA => (S)-Malate. L-Malyl-CoA + H2O <=> (S)-Malate + CoA (R10612, EC 3.1.2.30). Catalysed by (3S)-malyl-CoA thioesterase: E3U25_22180.
12) From the product of step 9: Propanoyl-CoA => (S)-Methylmalonyl-CoA. ATP + Propanoyl-CoA + HCO3- <=> ADP + Orthophosphate + (S)-Methylmalonyl-CoA (R01859, EC 6.4.1.3). Catalysed by propionyl-CoA carboxylase alpha subunit: E3U25_09185; propionyl-CoA carboxylase beta subunit: E3U25_09160; acetyl-CoA/propionyl-CoA/long-chain acyl-CoA carboxylase, biotin carboxylase, biotin carboxyl carrier protein: E3U25_19030.
13) (S)-Methylmalonyl-CoA => (R)-Methylmalonyl-CoA. (R)-Methylmalonyl-CoA <=> (S)-Methylmalonyl-CoA (R02765, EC 5.1.99.1). Catalysed by methylmalonyl-CoA/ethylmalonyl-CoA epimerase: mce.
14) (R)-Methylmalonyl-CoA <=> Succinyl-CoA (R00833, EC 5.4.99.2). Catalysed by methylmalonyl-CoA mutase: scpA (E3U25_09205).

[Reaction sequence 2]
1) CO2 + D-Ribulose 1,5-bisphosphate => 3-Phospho-D-glycerate. D-Ribulose 1,5-bisphosphate + CO2 + H2O <=> 2 3-Phospho-D-glycerate (R00024, EC 4.1.1.39). Catalysed by ribulose-bisphosphate carboxylase large chain: E3U25_12310; ribulose-bisphosphate carboxylase small chain: E3U25_12305.
2) 3-Phospho-D-glycerate <=> 3-Phospho-D-glyceroyl phosphate. ATP + 3-Phospho-D-glycerate <=> ADP + 3-Phospho-D-glyceroyl phosphate (R01512, EC 2.7.2.3). Catalysed by phosphoglycerate kinase: E3U25_04265.
3) 3-Phospho-D-glyceroyl phosphate <=> D-Glyceraldehyde 3-phosphate. D-Glyceraldehyde 3-phosphate + Orthophosphate + NAD+ <=> 3-Phospho-D-glyceroyl phosphate + NADH + H+ (R01061, EC 1.2.1.12). Catalysed by glyceraldehyde 3-phosphate dehydrogenase (phosphorylating): gap (E3U25_09795).
4) D-Glyceraldehyde 3-phosphate <=> Glycerone phosphate (R01015, EC 5.3.1.1). Catalysed by triosephosphate isomerase (TIM): E3U25_04145.
5) D-Glyceraldehyde 3-phosphate + Glycerone phosphate <=> D-Fructose 1,6-bisphosphate. D-Fructose 1,6-bisphosphate <=> Glycerone phosphate + D-Glyceraldehyde 3-phosphate (R01068, EC 4.1.2.13). Catalysed by fructose-bisphosphate aldolase, class II: E3U25_12315; fructose-bisphosphate aldolase, class I: E3U25_04275.
6) D-Fructose 1,6-bisphosphate => D-Fructose 6-phosphate. D-Fructose 1,6-bisphosphate + H2O <=> D-Fructose 6-phosphate + Orthophosphate (R00762, EC 3.1.3.11). Catalysed by fructose-1,6-bisphosphatase I: E3U25_12330; fructose-1,6-bisphosphatase II / sedoheptulose-1,7-bisphosphatase: glpX (E3U25_04565).
7) D-Fructose 6-phosphate + D-Glyceraldehyde 3-phosphate <=> D-Erythrose 4-phosphate + D-Xylulose 5-phosphate (R01067, EC 2.2.1.1). Catalysed by transketolase: tkt (E3U25_05865), tkt (E3U25_12320).
8) D-Erythrose 4-phosphate + Glycerone phosphate => Sedoheptulose 1,7-bisphosphate. Sedoheptulose 1,7-bisphosphate <=> Glycerone phosphate + D-Erythrose 4-phosphate (R01829, EC 4.1.2.13). Catalysed by fructose-bisphosphate aldolase, class II: E3U25_12315; fructose-bisphosphate aldolase, class I: E3U25_04275.
9) From the product of step 7: D-Erythrose 4-phosphate + D-Fructose 6-phosphate <=> Sedoheptulose 7-phosphate + D-Glyceraldehyde 3-phosphate. Sedoheptulose 7-phosphate + D-Glyceraldehyde 3-phosphate <=> D-Erythrose 4-phosphate + D-Fructose 6-phosphate (R08575, EC 2.2.1.2). Catalysed by transaldolase: fsa (E3U25_21620).
10) From the product of step 8: Sedoheptulose 1,7-bisphosphate => Sedoheptulose 7-phosphate. Sedoheptulose 1,7-bisphosphate + H2O <=> Sedoheptulose 7-phosphate + Orthophosphate (R01845, EC 3.1.3.11, 3.1.3.37). Catalysed by fructose-1,6-bisphosphatase II / sedoheptulose-1,7-bisphosphatase: glpX.
11) Sedoheptulose 7-phosphate + D-Glyceraldehyde 3-phosphate <=> D-Ribose 5-phosphate + D-Xylulose 5-phosphate (R01641, EC 2.2.1.1). Catalysed by transketolase: tkt.
12) D-Ribose 5-phosphate <=> D-Ribulose 5-phosphate (R01056, EC 5.3.1.6). Catalysed by ribose 5-phosphate isomerase A: rpiA (E3U25_13500).
13) From the product of step 11: D-Xylulose 5-phosphate <=> D-Ribulose 5-phosphate. D-Ribulose 5-phosphate <=> D-Xylulose 5-phosphate (R01529, EC 5.1.3.1). Catalysed by ribulose-phosphate 3-epimerase: E3U25_21230.
14) D-Ribulose 5-phosphate => D-Ribulose 1,5-bisphosphate. ATP + D-Ribulose 5-phosphate <=> ADP + D-Ribulose 1,5-bisphosphate (R01523, EC 2.7.1.19). Catalysed by phosphoribulokinase: E3U25_12325.

[Reaction sequence 3]
1) beta-D-Glucose 6-phosphate => D-Glucono-1,5-lactone 6-phosphate. beta-D-Glucose 6-phosphate + NADP+ <=> D-Glucono-1,5-lactone 6-phosphate + NADPH + H+ (R02736, EC 1.1.1.363, 1.1.1.49). Catalysed by glucose-6-phosphate 1-dehydrogenase: zwf (E3U25_23685). Alternatively: beta-D-Glucose 6-phosphate + NAD+ <=> D-Glucono-1,5-lactone 6-phosphate + NADH + H+ (R10907, EC 1.1.1.363). Catalysed by glucose-6-phosphate 1-dehydrogenase: zwf.
2) D-Glucono-1,5-lactone 6-phosphate => 6-Phospho-D-gluconate. D-Glucono-1,5-lactone 6-phosphate + H2O <=> 6-Phospho-D-gluconate (R02035, EC 3.1.1.31). Catalysed by 6-phosphogluconolactonase: pgl (E3U25_23690).
3) 6-Phospho-D-gluconate => D-Ribulose 5-phosphate. 6-Phospho-D-gluconate + NADP+ <=> D-Ribulose 5-phosphate + CO2 + NADPH + H+ (R01528, EC 1.1.1.44). Catalysed by 6-phosphogluconate dehydrogenase: gndA (E3U25_02965). Alternatively: 6-Phospho-D-gluconate + NAD+ <=> D-Ribulose 5-phosphate + CO2 + NADH + H+ (R10221, EC 1.1.1.343). Catalysed by 6-phosphogluconate dehydrogenase: gndA.
4) D-Ribulose 5-phosphate <=> D-Xylulose 5-phosphate. Reaction R01529 (E3U25_21230), as in step 13 of reaction sequence 2.
5) From the product of step 3: D-Ribulose 5-phosphate <=> D-Ribose 5-phosphate. Reaction R01056 (rpiA), as in step 12 of reaction sequence 2.
6) D-Ribose 5-phosphate + D-Xylulose 5-phosphate <=> Sedoheptulose 7-phosphate + D-Glyceraldehyde 3-phosphate. Reaction R01641 (tkt), as in step 11 of reaction sequence 2.
7) Sedoheptulose 7-phosphate + D-Glyceraldehyde 3-phosphate <=> D-Erythrose 4-phosphate + D-Fructose 6-phosphate. Reaction R08575 (fsa), as in step 9 of reaction sequence 2.
8) D-Erythrose 4-phosphate + D-Xylulose 5-phosphate <=> D-Fructose 6-phosphate + D-Glyceraldehyde 3-phosphate. Reaction R01067 (tkt), as in step 7 of reaction sequence 2.
9) D-Fructose 6-phosphate <=> alpha-D-Glucose 6-phosphate. alpha-D-Glucose 6-phosphate <=> D-Fructose 6-phosphate (R13199, EC 5.3.1.9). Catalysed by glucose-6-phosphate isomerase: E3U25_23695.
10) alpha-D-Glucose 6-phosphate <=> beta-D-Glucose 6-phosphate (R02739, EC 5.3.1.9). Catalysed by glucose-6-phosphate isomerase: E3U25_23695.

[Reaction sequence 4]
1) alpha-D-Glucose => alpha-D-Glucose 6-phosphate. ATP + alpha-D-Glucose <=> ADP + alpha-D-Glucose 6-phosphate (R01786, EC 2.7.1.2). Catalysed by glucokinase: E3U25_20780.
2) alpha-D-Glucose 6-phosphate <=> D-Fructose 6-phosphate. Reaction R13199 (E3U25_23695), as in step 9 of reaction sequence 3.
3) D-Fructose 6-phosphate => D-Fructose 1,6-bisphosphate. ATP + D-Fructose 6-phosphate <=> ADP + D-Fructose 1,6-bisphosphate (R00756, EC 2.7.1.11). Catalysed by 6-phosphofructokinase 2: E3U25_23525.
4) D-Fructose 1,6-bisphosphate <=> Glycerone phosphate + D-Glyceraldehyde 3-phosphate. Reaction R01068 (E3U25_12315, E3U25_04275), as in step 5 of reaction sequence 2.
5) Glycerone phosphate <=> D-Glyceraldehyde 3-phosphate. Reaction R01015 (E3U25_04145), as in step 4 of reaction sequence 2.
6) D-Glyceraldehyde 3-phosphate <=> 3-Phospho-D-glyceroyl phosphate. Reaction R01061 (gap), as in step 3 of reaction sequence 2.
7) 3-Phospho-D-glyceroyl phosphate <=> 3-Phospho-D-glycerate. Reaction R01512 (E3U25_04265), as in step 2 of reaction sequence 2.
8) 3-Phospho-D-glycerate <=> 2-Phospho-D-glycerate. 2-Phospho-D-glycerate <=> 3-Phospho-D-glycerate (R01518, EC 5.4.2.12). Catalysed by 2,3-bisphosphoglycerate-independent phosphoglycerate mutase: E3U25_21585.
9) 2-Phospho-D-glycerate <=> Phosphoenolpyruvate. 2-Phospho-D-glycerate <=> Phosphoenolpyruvate + H2O (R00658, EC 4.2.1.11). Catalysed by enolase 1/2/3: E3U25_06360.
10) Phosphoenolpyruvate => Pyruvate. ATP + Pyruvate <=> ADP + Phosphoenolpyruvate (R00200, EC 2.7.1.40). Catalysed by pyruvate kinase: pyk (E3U25_17105).

[Reaction sequence 5]
1) Acetyl-CoA + Oxaloacetate <=> Citrate. Citrate + CoA <=> Acetyl-CoA + H2O + Oxaloacetate (R00351, EC 2.3.3.1). Catalysed by citrate synthase: gltA (E3U25_09020).
2) Citrate => Isocitrate. Citrate <=> cis-Aconitate + H2O (R01325, EC 4.2.1.3). Catalysed by aconitate hydratase: acnA (E3U25_04165). Then: Isocitrate <=> cis-Aconitate + H2O (R01900, EC 4.2.1.3). Catalysed by aconitate hydratase: acnA. Alternatively: Citrate <=> Isocitrate (R01324, EC 4.2.1.3). Catalysed by aconitate hydratase: acnA.
3) Isocitrate => 2-Oxoglutarate. Isocitrate + NADP+ <=> Oxalosuccinate + NADPH + H+ (R01899, EC 1.1.1.42). Catalysed by isocitrate dehydrogenase: E3U25_10770. Then: Oxalosuccinate <=> 2-Oxoglutarate + CO2 (R00268, EC 1.1.1.42). Catalysed by isocitrate dehydrogenase: E3U25_10770. Alternatively: Isocitrate + NADP+ <=> 2-Oxoglutarate + CO2 + NADPH + H+ (R00267, EC 1.1.1.42). Catalysed by isocitrate dehydrogenase: E3U25_10770.
4) 2-Oxoglutarate + Enzyme N6-(lipoyl)lysine => [Dihydrolipoyllysine-residue succinyltransferase] S-succinyldihydrolipoyllysine. 2-Oxoglutarate + Thiamin diphosphate <=> 3-Carboxy-1-hydroxypropyl-ThPP + CO2 (R00621, EC 1.2.4.2). Catalysed by 2-oxoglutarate dehydrogenase E1 component: E3U25_22145. Then: 3-Carboxy-1-hydroxypropyl-ThPP + Enzyme N6-(lipoyl)lysine <=> [Dihydrolipoyllysine-residue succinyltransferase] S-succinyldihydrolipoyllysine + Thiamin diphosphate (R03316, EC 1.2.4.2). Catalysed by 2-oxoglutarate dehydrogenase E1 component: E3U25_22145. Alternatively: 2-Oxoglutarate + Enzyme N6-(lipoyl)lysine <=> [Dihydrolipoyllysine-residue succinyltransferase] S-succinyldihydrolipoyllysine + CO2 (R01700, EC 1.2.4.2). Catalysed by 2-oxoglutarate dehydrogenase E1 component: E3U25_22145.
5) [Dihydrolipoyllysine-residue succinyltransferase] S-succinyldihydrolipoyllysine => Succinyl-CoA + Enzyme N6-(dihydrolipoyl)lysine. Succinyl-CoA + Enzyme N6-(dihydrolipoyl)lysine <=> CoA + [Dihydrolipoyllysine-residue succinyltransferase] S-succinyldihydrolipoyllysine (R02570, EC 2.3.1.61). Catalysed by 2-oxoglutarate dehydrogenase E2 component (dihydrolipoamide succinyltransferase): odhB (E3U25_22140).
6) Enzyme N6-(dihydrolipoyl)lysine => Enzyme N6-(lipoyl)lysine. Enzyme N6-(dihydrolipoyl)lysine + NAD+ <=> Enzyme N6-(lipoyl)lysine + NADH + H+ (R07618, EC 1.8.1.4). Catalysed by dihydrolipoyl dehydrogenase: lpdA (E3U25_22125), lpdA (E3U25_22545).
7) Succinyl-CoA <=> Succinate. ATP + Succinate + CoA <=> ADP + Orthophosphate + Succinyl-CoA (R00405, EC 6.2.1.5). Catalysed by succinyl-CoA synthetase alpha subunit: sucD (E3U25_22155); succinyl-CoA synthetase beta subunit: sucC (E3U25_22165). Alternatively: Succinyl-CoA + Acetate <=> Acetyl-CoA + Succinate (R10343, EC 2.8.3.18). Catalysed by succinyl-CoA:acetate CoA-transferase: E3U25_04125.
8) Succinate <=> Fumarate. Quinone + Succinate <=> Hydroquinone + Fumarate (R02164, EC 1.3.5.1). Catalysed by succinate dehydrogenase flavoprotein subunit: E3U25_22210; succinate dehydrogenase iron-sulfur subunit: E3U25_22225; succinate dehydrogenase cytochrome b subunit: sdhC (E3U25_22200); succinate dehydrogenase membrane anchor subunit: sdhD (E3U25_22205).
9) Fumarate <=> (S)-Malate. (S)-Malate <=> Fumarate + H2O (R01082, EC 4.2.1.2). Catalysed by fumarate hydratase, class II: fumC (E3U25_04345).
10) (S)-Malate <=> Oxaloacetate. (S)-Malate + NAD+ <=> Oxaloacetate + NADH + H+ (R00342, EC 1.1.1.37). Catalysed by malate dehydrogenase: mdh (E3U25_22170).

[Reaction sequence 6]
1) beta-D-Glucose 6-phosphate => D-Glucono-1,5-lactone 6-phosphate. Reaction R02736 (zwf), as in step 1 of reaction sequence 3.
2) D-Glucono-1,5-lactone 6-phosphate => 6-Phospho-D-gluconate. Reaction R02035 (pgl), as in step 2 of reaction sequence 3.
3) 6-Phospho-D-gluconate => 2-Dehydro-3-deoxy-6-phospho-D-gluconate. 6-Phospho-D-gluconate <=> 2-Dehydro-3-deoxy-6-phospho-D-gluconate + H2O (R02036, EC 4.2.1.12). Catalysed by phosphogluconate dehydratase: E3U25_23670.
4) 2-Dehydro-3-deoxy-6-phospho-D-gluconate <=> D-Glyceraldehyde 3-phosphate + Pyruvate (R05605, EC 4.1.2.14). Catalysed by 2-dehydro-3-deoxyphosphogluconate aldolase / (4S)-4-hydroxy-2-oxoglutarate aldolase: eda (E3U25_06020).

[Reaction sequence 7]
1) Glycine + Lipoylprotein <=> [Protein]-S8-aminomethyldihydrolipoyllysine + CO2 (R03425, EC 1.4.4.2). Catalysed by glycine cleavage system P protein (glycine dehydrogenase): E3U25_17695.
2) [Protein]-S8-aminomethyldihydrolipoyllysine + Tetrahydrofolate <=> Dihydrolipoylprotein + 5,10-Methylenetetrahydrofolate + Ammonia (R04125, EC 2.1.2.10). Catalysed by glycine cleavage system T protein (aminomethyltransferase): gcvT (E3U25_17705), E3U25_19595.
3) Dihydrolipoylprotein => Lipoylprotein. Dihydrolipoylprotein + NAD+ <=> Lipoylprotein + NADH + H+ (R03815, EC 1.8.1.4). Catalysed by dihydrolipoyl dehydrogenase: lpdA.
4) From the substrate of step 2: Glycine + Tetrahydrofolate => Ammonia + 5,10-Methylenetetrahydrofolate. Glycine + Tetrahydrofolate + NAD+ <=> 5,10-Methylenetetrahydrofolate + Ammonia + CO2 + NADH + H+ (R01221, EC 1.4.1.27). Catalysed by glycine cleavage system P protein (glycine dehydrogenase): E3U25_17695; dihydrolipoyl dehydrogenase: lpdA; glycine cleavage system T protein (aminomethyltransferase): gcvT, E3U25_19595; glycine cleavage system H protein: gcvH (E3U25_17700).

[Reaction sequence 8]
1) 3-Phospho-D-glycerate => 3-Phosphonooxypyruvate. 3-Phospho-D-glycerate + NAD+ <=> 3-Phosphonooxypyruvate + NADH + H+ (R01513, EC 1.1.1.95). Catalysed by D-3-phosphoglycerate dehydrogenase / 2-oxoglutarate reductase: E3U25_05615, E3U25_16310.
2) 3-Phosphonooxypyruvate => O-Phospho-L-serine. O-Phospho-L-serine + 2-Oxoglutarate <=> 3-Phosphonooxypyruvate + L-Glutamate (R04173, EC 2.6.1.52). Catalysed by phosphoserine aminotransferase: E3U25_16315.
3) O-Phospho-L-serine => L-Serine. O-Phospho-L-serine + H2O <=> L-Serine + Orthophosphate (R00582, EC 3.1.3.3). Catalysed by phosphoserine phosphatase: serB (E3U25_16320).

[Reaction sequence 9]
1) L-Serine => O-Acetyl-L-serine. L-Serine + Acetyl-CoA <=> O-Acetyl-L-serine + CoA (R00586, EC 2.3.1.30). Catalysed by serine O-acetyltransferase: E3U25_05775, cysE (E3U25_10155).
2) O-Acetyl-L-serine + Hydrogen sulfide => L-Cysteine. O-Acetyl-L-serine + Hydrogen sulfide <=> L-Cysteine + Acetate (R00897, EC 2.5.1.47). Catalysed by cysteine synthase: E3U25_03420, E3U25_19335.

[Reaction sequence 10]
1) Acetyl-CoA <=> Acetyl phosphate. Acetyl-CoA + Orthophosphate <=> CoA + Acetyl phosphate (R00230, EC 2.3.1.8). Catalysed by phosphate acetyltransferase: E3U25_07580, E3U25_10520, E3U25_15850.
2) Acetyl phosphate <=> Acetate. ATP + Acetate <=> ADP + Acetyl phosphate (R00315, EC 2.7.2.1). Catalysed by acetate kinase: E3U25_07575.

[Reaction sequence 11]
1) (S)-Malate <=> Pyruvate + CO2. (S)-Malate + NADP+ <=> Pyruvate + CO2 + NADPH + H+ (R00216, EC 1.1.1.40). Catalysed by malate dehydrogenase (oxaloacetate-decarboxylating)(NADP+): E3U25_16175, E3U25_22920.
2) Pyruvate => Phosphoenolpyruvate. ATP + Pyruvate + Orthophosphate <=> AMP + Phosphoenolpyruvate + Diphosphate (R00206, EC 2.7.9.1). Catalysed by pyruvate, orthophosphate dikinase: E3U25_22075.

[Reaction sequence 12 (genes listed for only part of it)]
1) Acetyl-CoA => Malonyl-CoA. ATP + Acetyl-CoA + HCO3- <=> ADP + Orthophosphate + Malonyl-CoA (R00742, EC 6.4.1.2). Catalysed by acetyl-CoA carboxylase, biotin carboxylase subunit: accC (E3U25_02910), accC (E3U25_05885); acetyl-CoA carboxylase carboxyl transferase subunit alpha: E3U25_17650; acetyl-CoA carboxylase carboxyl transferase subunit beta: E3U25_23805; acetyl-CoA carboxylase biotin carboxyl carrier protein: E3U25_02915, accB (E3U25_05880); acetyl-CoA/propionyl-CoA/long-chain acyl-CoA carboxylase, biotin carboxylase, biotin carboxyl carrier protein: E3U25_19030.
2) Malonyl-CoA => 3-Oxopropanoate. Reaction R00740. No gene is listed for this step.
3) 3-Oxopropanoate => 3-Hydroxypropanoate. Reaction R09289. No gene is listed for this step.
4) 3-Hydroxypropanoate => 3-Hydroxypropionyl-CoA. Reaction R09286. No gene is listed for this step.
5) 3-Hydroxypropionyl-CoA => Propenoyl-CoA. 3-Hydroxypropionyl-CoA <=> Propenoyl-CoA + H2O (R03045, EC 4.2.1.17). Catalysed by 3-hydroxyacyl-CoA dehydrogenase / enoyl-CoA hydratase / 3-hydroxybutyryl-CoA epimerase: E3U25_10225.
6) Propenoyl-CoA => Propanoyl-CoA. Reaction R00919. No gene is listed for this step.
7) Propanoyl-CoA => (S)-Methylmalonyl-CoA. Reaction R01859 (E3U25_09185, E3U25_09160, E3U25_19030), as in step 12 of reaction sequence 1.
8) (S)-Methylmalonyl-CoA => (R)-Methylmalonyl-CoA. Reaction R02765 (mce), as in step 13 of reaction sequence 1.
9) (R)-Methylmalonyl-CoA => Succinyl-CoA. Reaction R00833 (scpA), as in step 14 of reaction sequence 1.
10) Succinyl-CoA <=> Succinate. Reaction R00406. No gene is listed for this step.
11) Succinate <=> Fumarate. Reaction R02164 (E3U25_22210, E3U25_22225, sdhC, sdhD), as in step 8 of reaction sequence 5.
12) Fumarate <=> (S)-Malate. Reaction R01082 (fumC), as in step 9 of reaction sequence 5.
13) (S)-Malate <=> L-Malyl-CoA. Reaction R00406. No gene is listed for this step.
14) L-Malyl-CoA <=> Acetyl-CoA + Glyoxylate. Reaction R00473 (E3U25_16380), as in step 10 of reaction sequence 1.
15) From the product of step 6: Propanoyl-CoA <=> L-erythro-3-Methylmalyl-CoA. Reaction R00934 (E3U25_16380), as in step 9 of reaction sequence 1.
16) L-erythro-3-Methylmalyl-CoA <=> 2-Methylfumaryl-CoA. Reaction R05076 (E3U25_22195), as in step 8 of reaction sequence 1.
17) 2-Methylfumaryl-CoA <=> 3-Methylfumaryl-CoA (R09283, EC 5.4.1.3). Catalysed by 2-methylfumaryl-CoA isomerase: E3U25_12545.
18) 3-Methylfumaryl-CoA => (3S)-Citramalyl-CoA. 3-Methylfumaryl-CoA + H2O <=> (3S)-Citramalyl-CoA (R09282, EC 4.2.1.153). Catalysed by 3-methylfumaryl-CoA hydratase: E3U25_08695, E3U25_12535.
19) (3S)-Citramalyl-CoA <=> Acetyl-CoA + Pyruvate (R00237, EC 4.1.3.25). Catalysed by malyl-CoA/(S)-citramalyl-CoA lyase: E3U25_16380.

[Reaction sequence 13 (genes listed for only part of it)]
1) Oxaloacetate + Acetyl-CoA <=> Citrate. Reaction R00351 (gltA), as in step 1 of reaction sequence 5.
2) Citrate => cis-Aconitate. Reaction R01325 (acnA), as in step 2 of reaction sequence 5.
3) cis-Aconitate => Isocitrate. Reaction R01900 (acnA), as in step 2 of reaction sequence 5.
4) Isocitrate => Oxalosuccinate. Reaction R01899 (E3U25_10770), as in step 3 of reaction sequence 5.
5) Oxalosuccinate => 2-Oxoglutarate. Reaction R00268 (E3U25_10770), as in step 3 of reaction sequence 5.
6) 2-Oxoglutarate <=> L-Glutamate. L-Glutamate + NADP+ + H2O <=> 2-Oxoglutarate + Ammonia + NADPH + H+ (R00248, EC 1.4.1.3). Catalysed by glutamate dehydrogenase (NAD(P)+): E3U25_13265.
7) L-Glutamate => L-threo-3-Methylaspartate. L-threo-3-Methylaspartate <=> L-Glutamate (R00262, EC 5.4.99.1). Catalysed by methylaspartate mutase sigma subunit: E3U25_16965.
8) L-threo-3-Methylaspartate => Mesaconate. Reaction R03696. No gene is listed for this step.
9) Mesaconate => 2-Methylfumaryl-CoA. Reaction R10904. No gene is listed for this step.
10) 2-Methylfumaryl-CoA <=> L-erythro-3-Methylmalyl-CoA. Reaction R05076 (E3U25_22195), as in step 8 of reaction sequence 1.
11) L-erythro-3-Methylmalyl-CoA <=> Glyoxylate. Reaction R00934 (E3U25_16380), as in step 9 of reaction sequence 1.
12) Glyoxylate + Acetyl-CoA <=> L-Malyl-CoA. Reaction R00473 (E3U25_16380), as in step 10 of reaction sequence 1.
13) L-Malyl-CoA => (S)-Malate. Reaction R10612 (E3U25_22180), as in step 11 of reaction sequence 1.
14) (S)-Malate <=> Oxaloacetate. Reaction R00342 (mdh), as in step 10 of reaction sequence 5.

[Reaction sequence 14 (genes listed for only part of it)]
1) D-Ribulose 1,5-bisphosphate => 2-Phosphoglycolate + 3-Phospho-D-glycerate. D-Ribulose 1,5-bisphosphate + Oxygen <=> 3-Phospho-D-glycerate + 2-Phosphoglycolate (R03140, EC 4.1.1.39). Catalysed by ribulose-bisphosphate carboxylase large chain: E3U25_12310; ribulose-bisphosphate carboxylase small chain: E3U25_12305.
2) 2-Phosphoglycolate => Glycolate. Reaction R01334. No gene is listed for this step.
3) Glycolate + Oxygen => Glyoxylate + Hydrogen peroxide. Reaction R00475. No gene is listed for this step.
4) Hydrogen peroxide => Oxygen. 2 Hydrogen peroxide <=> Oxygen + 2 H2O (R00009, EC 1.11.1.6). Catalysed by catalase: E3U25_03120.
5) From the product of step 3: Glyoxylate + L-Glutamate => 2-Oxoglutarate + Glycine. Glycine + 2-Oxoglutarate <=> Glyoxylate + L-Glutamate (R00372, EC 2.6.1.44). Catalysed by alanine-glyoxylate transaminase / serine-glyoxylate transaminase / serine-pyruvate transaminase: E3U25_05160, E3U25_16735.
Alternative to step 5: Glyoxylate => Glycine. L-Alanine + Glyoxylate <=> Pyruvate + Glycine (R00369, EC 2.6.1.44). Catalysed by alanine-glyoxylate transaminase / serine-glyoxylate transaminase / serine-pyruvate transaminase: E3U25_05160, E3U25_16735.
6) Glycine => L-Serine. 5,10-Methylenetetrahydrofolate + Glycine + H2O <=> Tetrahydrofolate + L-Serine (R00945, EC 2.1.2.1). Catalysed by glycine hydroxymethyltransferase: E3U25_09470.
7) L-Serine + Glyoxylate <=> Hydroxypyruvate + Glycine (R00588, EC 2.6.1.45). Catalysed by alanine-glyoxylate transaminase / serine-glyoxylate transaminase / serine-pyruvate transaminase: E3U25_05160, E3U25_16735.
8) Hydroxypyruvate => D-Glycerate. Reaction R01388 or R01392. No gene is listed for this step.
9) D-Glycerate => 3-Phospho-D-glycerate. Reaction R01514. No gene is listed for this step.
10) From the product of step 7: Glycine => Ammonia. Reaction R01221 (E3U25_17695, lpdA, gcvT, E3U25_19595, gcvH), as in step 4 of reaction sequence 7.

[Further reactions]
Crotonoyl-CoA <=> (S)-3-Hydroxybutanoyl-CoA. (S)-3-Hydroxybutanoyl-CoA <=> Crotonoyl-CoA + H2O (R03026, EC 4.2.1.150, 4.2.1.17). Catalysed by short-chain-enoyl-CoA hydratase: E3U25_09415; 3-hydroxyacyl-CoA dehydrogenase / enoyl-CoA hydratase / 3-hydroxybutyryl-CoA epimerase: E3U25_10225.
(S)-3-Hydroxybutanoyl-CoA <=> Acetoacetyl-CoA. (S)-3-Hydroxybutanoyl-CoA + NAD+ <=> Acetoacetyl-CoA + NADH + H+ (R01975, EC 1.1.1.35). Catalysed by 3-hydroxyacyl-CoA dehydrogenase / enoyl-CoA hydratase / 3-hydroxybutyryl-CoA epimerase: E3U25_10225.
Pyruvate => Oxaloacetate. ATP + Pyruvate + HCO3- <=> ADP + Orthophosphate + Oxaloacetate (R00344, EC 6.4.1.1). Catalysed by pyruvate carboxylase: E3U25_05625, E3U25_07300.
Acetate => Acetyl-CoA. ATP + Acetate + CoA <=> AMP + Diphosphate + Acetyl-CoA (R00235, EC 6.2.1.1). Catalysed by acetyl-CoA synthetase: E3U25_00290, E3U25_00350, acs (E3U25_07600), E3U25_08665, E3U25_10030, acs (E3U25_11375).
Formate + Tetrahydrofolate => 10-Formyltetrahydrofolate. Tetrahydrofolate + Formate + ATP <=> ADP + Orthophosphate + 10-Formyltetrahydrofolate (R00943, EC 6.3.4.3). Catalysed by formate--tetrahydrofolate ligase: E3U25_14715.
10-Formyltetrahydrofolate => 5,10-Methenyltetrahydrofolate. 5,10-Methenyltetrahydrofolate + H2O <=> 10-Formyltetrahydrofolate + H+ (R01655, EC 3.5.4.9). Catalysed by methylenetetrahydrofolate dehydrogenase (NADP+) / methenyltetrahydrofolate cyclohydrolase: folD (E3U25_10640), folD (E3U25_13150), folD (E3U25_19555), folD (E3U25_21015).
5,10-Methenyltetrahydrofolate => 5,10-Methylenetetrahydrofolate. 5,10-Methylenetetrahydrofolate + NADP+ <=> 5,10-Methenyltetrahydrofolate + NADPH (R01220, EC 1.5.1.5). Catalysed by methylenetetrahydrofolate dehydrogenase (NADP+) / methenyltetrahydrofolate cyclohydrolase: folD.
5,10-Methylenetetrahydrofolate => 5-Methyltetrahydrofolate. 5-Methyltetrahydrofolate + NAD+ <=> 5,10-Methylenetetrahydrofolate + NADH + H+ (R07168, EC 1.5.1.54). Catalysed by methylenetetrahydrofolate reductase (NADH): metF (E3U25_17540).
Propanoyl-CoA => Propenoyl-CoA. Electron-transferring flavoprotein + Propanoyl-CoA <=> Reduced electron-transferring flavoprotein + Propenoyl-CoA (R04432, EC 1.3.8.1). Catalysed by butyryl-CoA dehydrogenase: E3U25_00335, E3U25_10045.
3-Oxopropanoate => Acetyl-CoA. 3-Oxopropanoate + CoA + NAD+ <=> Acetyl-CoA + CO2 + NADH + H+ (R00705, EC 1.2.1.18, 1.2.1.27). Catalysed by malonate-semialdehyde dehydrogenase (acetylating) / methylmalonate-semialdehyde dehydrogenase: E3U25_09865.
3-Oxopropanoate => Acetyl-CoA. 3-Oxopropanoate + CoA + NADP+ <=> Acetyl-CoA + CO2 + NADPH + H+ (R00706, EC 1.2.1.18). Catalysed by malonate-semialdehyde dehydrogenase (acetylating) / methylmalonate-semialdehyde dehydrogenase: E3U25_09865.
Oxaloacetate => Phosphoenolpyruvate. ATP + Oxaloacetate <=> ADP + Phosphoenolpyruvate + CO2 (R00341, EC 4.1.1.49). Catalysed by phosphoenolpyruvate carboxykinase (ATP): E3U25_10320.
D-Ribose 5-phosphate <=> 5-Phospho-alpha-D-ribose 1-diphosphate. ATP + D-Ribose 5-phosphate <=> AMP + 5-Phospho-alpha-D-ribose 1-diphosphate (R01049, EC 2.7.6.1). Catalysed by ribose-phosphate pyrophosphokinase: E3U25_12040.
(Z)-But-2-ene-1,2,3-tricarboxylate <=> (2S,3R)-3-Hydroxybutane-1,2,3-tricarboxylate. (2S,3R)-3-Hydroxybutane-1,2,3-tricarboxylate <=> (Z)-But-2-ene-1,2,3-tricarboxylate + H2O (R04425, EC 4.2.1.99). Catalysed by aconitate hydratase A / 2-methylisocitrate dehydratase: acnA.
(S)-Malate <=> Acetyl-CoA + Glyoxylate. (S)-Malate + CoA <=> Acetyl-CoA + H2O + Glyoxylate (R00472, EC 2.3.3.9). Catalysed by malate synthase: E3U25_06315.
Pyruvate => Acetyl-CoA. Pyruvate + CoA + NAD+ <=> Acetyl-CoA + CO2 + NADH + H+ (R00209, EC 1.2.1.104). Catalysed by pyruvate dehydrogenase E1 component subunit alpha: pdhA (E3U25_03845); pyruvate dehydrogenase E1 component subunit beta: E3U25_03840; dihydrolipoyl dehydrogenase: lpdA; pyruvate dehydrogenase E2 component (dihydrolipoyllysine-residue acetyltransferase): E3U25_03835.
Butanoyl-CoA => Crotonoyl-CoA. Butanoyl-CoA + FAD <=> FADH2 + Crotonoyl-CoA (R01175, EC 1.3.8.1). Catalysed by butyryl-CoA dehydrogenase: E3U25_00335, E3U25_10045.
(S)-3-Hydroxybutanoyl-CoA <=> Acetoacetyl-CoA. (S)-3-Hydroxybutanoyl-CoA + NADP+ <=> Acetoacetyl-CoA + NADPH + H+ (R01976, EC 1.1.1.157). Catalysed by 3-hydroxybutyryl-CoA dehydrogenase: E3U25_12615, E3U25_21345.
2-Oxoglutarate => Succinyl-CoA. 2-Oxoglutarate + CoA + NAD+ <=> Succinyl-CoA + CO2 + NADH + H+ (R08549, EC 1.2.1.105). Catalysed by 2-oxoglutarate dehydrogenase E1 component: E3U25_22145; dihydrolipoyl dehydrogenase: lpdA; 2-oxoglutarate dehydrogenase E2 component (dihydrolipoamide succinyltransferase): odhB.
alpha-D-Glucose 6-phosphate <=> beta-D-Fructose 6-phosphate (R02740, EC 5.3.1.9). Catalysed by glucose-6-phosphate isomerase: E3U25_23695.
L-Serine => Ammonia + Pyruvate. L-Serine <=> Pyruvate + Ammonia (R00220, EC 4.3.1.17, 4.3.1.19). Catalysed by L-serine dehydratase: E3U25_07240; threonine dehydratase: eutB (E3U25_19225), E3U25_21840.
Ammonia => Carbamoyl phosphate. ATP + Ammonia + HCO3- <=> ADP + Carbamoyl phosphate + H2O (R00150, EC 2.7.2.2). Catalysed by carbamate kinase: arcC (E3U25_02755).
Formate => CO2. Formate + NAD+ <=> H+ + CO2 + NADH (R00519, EC 1.17.1.9). Catalysed by formate dehydrogenase major subunit: E3U25_10300, E3U25_20020, fdnG (E3U25_20025); formate dehydrogenase iron-sulfur subunit: E3U25_10295, fdxH (E3U25_20030); formate dehydrogenase subunit delta: E3U25_10310; formate dehydrogenase subunit gamma: E3U25_10290, E3U25_20035.
D-Gluconic acid => 6-Phospho-D-gluconate. ATP + D-Gluconic acid <=> ADP + 6-Phospho-D-gluconate (R01737, EC 2.7.1.12). Catalysed by gluconokinase: E3U25_09915.
Formaldehyde => Formate. S-Formylglutathione + H2O <=> Formate + Glutathione (R00527, EC 3.1.2.12). Catalysed by S-formylglutathione hydrolase: fghA (E3U25_19915).
Formaldehyde => Formate. Formaldehyde + NAD+ + H2O <=> Formate + NADH + H+ (R00604, EC 1.2.1.46). Catalysed by glutathione-independent formaldehyde dehydrogenase: fdhA (E3U25_02845).
Formaldehyde => Formate. Glutathione + Formaldehyde <=> S-(Hydroxymethyl)glutathione (R06982, EC 4.4.1.22). Catalysed by S-(hydroxymethyl)glutathione synthase: gfa (E3U25_19935).
Formaldehyde => Formate. S-(Hydroxymethyl)glutathione + NAD+ <=> S-Formylglutathione + NADH + H+ (R06983, EC 1.1.1.284). Catalysed by S-(hydroxymethyl)glutathione dehydrogenase / alcohol dehydrogenase: E3U25_19930.
D-Glucono-1,5-lactone => D-Gluconic acid. D-Glucono-1,5-lactone + H2O <=> D-Gluconic acid (R01519, EC 3.1.1.17). Catalysed by gluconolactonase: E3U25_00575.

The pathway described above: Carbon metabolism - Paracoccus versutus
KEGG pathway pver01200
Class: Pathway map

Carbon metabolism is the most basic aspect of life. This map presents an overall view of central carbon metabolism, where the number of carbons is shown for each compound denoted by a circle, excluding a cofactor (CoA, CoM, THF, or THMPT) that is replaced by an asterisk. The map contains carbon utilization pathways of glycolysis (map00010), pentose phosphate pathway (map00030), and citrate cycle (map00020), and six known carbon fixation pathways (map00710 and map00720) as well as some pathways of methane metabolism (map00680). The six carbon fixation pathways are: (1) reductive pentose phosphate cycle (Calvin cycle) in plants and cyanobacteria that perform oxygenic photosynthesis, (2) reductive citrate cycle in photosynthetic green sulfur bacteria and some chemolithoautotrophs, (3) 3-hydroxypropionate bi-cycle in photosynthetic green nonsulfur bacteria, two variants of 4-hydroxybutyrate pathways in Crenarchaeota called (4) hydroxypropionate-hydroxybutyrate cycle and (5) dicarboxylate-hydroxybutyrate cycle, and (6) reductive acetyl-CoA pathway in methanogenic bacteria.

[Modules complete in this genome]
Serine biosynthesis, glycerate-3P => serine (M00020)
Cysteine biosynthesis, serine => cysteine (M00021)
Citrate cycle, first carbon oxidation, oxaloacetate => 2-oxoglutarate (M00010)
Citrate cycle, second carbon oxidation, 2-oxoglutarate => oxaloacetate (M00011)
Glycolysis, core module involving three-carbon compounds (M00002)
Pentose phosphate pathway (Pentose phosphate cycle) (M00004)
PRPP biosynthesis, ribose-5P => PRPP (M00005)
Pentose phosphate pathway, oxidative phase, glucose-6P => ribulose-5P (M00006)
Glycolysis (Embden-Meyerhof pathway), glucose => pyruvate (M00001)
Pentose phosphate pathway, non-oxidative phase, fructose-6P => ribose-5P (M00007)
Entner-Doudoroff pathway, glucose-6P => glyceraldehyde-3P + pyruvate (M00008)
Citrate cycle (TCA cycle, Krebs cycle) (M00009)
Ethylmalonyl pathway (M00373)
Propanoyl-CoA metabolism, propanoyl-CoA => succinyl-CoA (M00741)
Glycine cleavage system (M00621)
Phosphate acetyltransferase-acetate kinase pathway, acetyl-CoA => acetate (M00579)
Pyruvate oxidation, pyruvate => acetyl-CoA (M00307)
Reductive pentose phosphate cycle (Calvin cycle) (M00165)
CAM (Crassulacean acid metabolism), light (M00169)
